Path2Models BMID000000141425: Reactions with no subsystem (part 4 of 4)
Organism: Thermosediminibacter oceani (strain ATCC BAA-1034 / DSM 16646 / JW/IW-1228P)
524 reactions and 309 genes.

394. MNXR21403_i, EC 6.3.1.12
   H(+) + N-acetylmuramoyl-L-alanyl-D-isoglutaminyl-N-(β-D-asparatyl)-L-lysyl-D-alanine-diphosphoundecaprenyl-N-acetylglucosamine + ADP + phosphate <=> N-acetylmuramoyl-L-alanyl-D-isoglutaminyl-L-lysyl-D-alanyl-diphosphoundecaprenyl-N-acetylglucosamine + ATP + D-aspartate(1-)  (intracellular)

395. MNXR61999_i, EC 1.1.2.3
   (S)-lactate + 2 ferricytochrome c <=> 2 a reduced c-type cytochrome + pyruvate  (intracellular)
   Genes: MetaCyc_GHIS_1946_MONOMER

396. GTP 7,8-8,9-dihydrolase (MNXR2834_i), EC 3.5.4.16
   H2O + GTP <=> H(+) + formate + 7,8-dihydroneopterin 3'-triphosphate(4-)  (intracellular)
   Genes: MetaCyc_GHIS_282_MONOMER or MetaCyc_GHIS_283_MONOMER or MetaCyc_GHIS_579_MONOMER

397. Formyl-L-methionyl peptide amidohydrolase (MNXR7342_i), EC 3.5.1.88
   H2O + formyl-L-methionyl peptide <=> H(+) + formate + methionyl peptide  (intracellular)
   Genes: MetaCyc_GHIS_1038_MONOMER

398. MNXR62255_i
   2 H(+) + ascorbate + an oxidized electron acceptor <=> AH2 + Ascorbate radical  (intracellular)

399. MNXR57496_i, EC 1.11.1.11
   H(+) + ascorbate + L-dehydroascorbate <=> 2 Ascorbate radical  (intracellular)

400. MNXR56782_i, EC 1.11.1.11
   2 H2O + 2 Ascorbate radical <=> 2 H(+) + 2 ascorbate + hydrogen peroxide  (intracellular)

401. MNXR22154_i, EC 1.11.1.11
   H(+) + 2 ascorbate + hydrogen peroxide <=> ascorbate + 2 H2O + L-dehydroascorbate  (intracellular)

402. MNXR22392_i
   H(+) + H2O + L-dehydroascorbate <=> dehydroascorbate (bicyclic form)  (intracellular)

403. MNXR22397_i
   3 H(+) + cyclic-2,3-O-oxalyl-L-threonate <=> dehydroascorbate (bicyclic form)  (intracellular)

404. MNXR22391_i
   H(+) + 2,3-diketogulonate <=> dehydroascorbate (bicyclic form)  (intracellular)

405. MNXR22393_i
   3 H(+) + L-threonate + oxalate(2-) <=> hydrogen peroxide + dehydroascorbate (bicyclic form)  (intracellular)

406. MNXR61490_i, EC 2.1.1.74
   H(+) + a tRNA containing 5-methyluridine54 + (6S)-5,6,7,8-tetrahydrofolate + FAD <=> (6R)-5,10-methylenetetrahydrofolate + FADH2 + a tRNA uridine54  (intracellular)
   Genes: MetaCyc_GHIS_1098_MONOMER

407. MNXR62026_i, EC 2.1.2.9
   (6S)-5,6,7,8-tetrahydrofolate + N-formylmethionyl-tRNA(fMet) <=> 10-formyltetrahydrofolate(2-) + L-methionyl-tRNA(fMet)  (intracellular)
   Genes: MetaCyc_GHIS_1039_MONOMER

408. MNXR21181_i
   4 H2O + 2 a peptidoglycan dimer (mycobacteria) <=> H(+) + a peptidoglycan with L,D cross-links (mycobacteria) + 4 D-alanine zwitterion + ω, mono-trans,octa-cis-decaprenyl diphosphate  (intracellular)

409. MNXR21372_i, EC 2.4.1.-
   H(+) + ω, mono-trans,octa-cis-decaprenyl diphosphate + a peptidoglycan dimer (mycobacteria) <=> 2 N-acetylglucosamine--N-acetylmuramyl-(pentapeptide) pyrophosphoryl-decaprenol  (intracellular)
   Genes: MetaCyc_GHIS_1414_MONOMER

410. MNXR62270_i, EC 2.4.1.227
   H(+) + N-acetylglucosamine--N-acetylmuramyl-(pentapeptide) pyrophosphoryl-decaprenol + UDP <=> N-acetylmuramoyl-pentapeptide-diphospho-decaprenol + UDP-N-acetyl-alpha-D-glucosamine(2-)  (intracellular)
   Genes: MetaCyc_GHIS_963_MONOMER

411. MNXR62269_i, EC 2.7.8.-
   UDP-N-acetylmuramoyl-L-alanyl-D-glutamyl-6-carboxy-L-lysyl-D-alanyl-D-alanine + trans,octacis-decaprenyl phosphate <=> N-acetylmuramoyl-pentapeptide-diphospho-decaprenol + UMP(2-)  (intracellular)
   Genes: MetaCyc_GHIS_960_MONOMER

412. MNXR37391_i, EC 2.7.8.13
   ditrans,octacis-undecaprenyl phosphate + UDP-N-acetylmuramoyl-L-alanyl-γ-D-glutamyl-L-lysyl-D-alanine <=> N-acetylmuramoyl-L-alanyl-γ-D-glutamyl-L-lysyl- D-alanyl-diphosphoundecaprenol + UMP(2-)  (intracellular)
   Genes: MetaCyc_GHIS_960_MONOMER

413. MNXR62354_i, EC 2.4.1.227
   H(+) + N-acetylmuramoyl-L-alanyl-D-glutamyl-L-lysyl-D-alanine-diphosphoundecaprenyl-N-acetylglucosamine + UDP <=> N-acetylmuramoyl-L-alanyl-γ-D-glutamyl-L-lysyl- D-alanyl-diphosphoundecaprenol + UDP-N-acetyl-alpha-D-glucosamine(2-)  (intracellular)
   Genes: MetaCyc_GHIS_963_MONOMER

414. UDP-N-acetyl-D-glucosamine:undecaprenyl-phosphate N-acetyl-D-glucosamine phosphotransferase (MNXR39721_i), EC 2.7.8.33
   UDP-N-acetyl-alpha-D-glucosamine(2-) + ditrans,octacis-undecaprenyl phosphate <=> N-acetyl-D-glucosaminyldiphospho-ditrans,octacis-undecaprenol + UMP(2-)  (intracellular)
   Genes: MetaCyc_GHIS_960_MONOMER

415. MNXR36198_i, EC 2.7.8.13
   UDP-N-acetylmuramoyl-L-alanyl-gamma-D-glutamyl-L-lysyl-D-alanyl-D-alanine(3-) + ditrans,octacis-undecaprenyl phosphate <=> undecaprenyldiphosphonato-N-acetylmuramoyl-L-alanyl-D-gamma-glutamyl-L-lysyl-D-alanyl-D-alanine + UMP(2-)  (intracellular)
   Genes: MetaCyc_GHIS_960_MONOMER

416. RXN-14025
   UMP(2-) + H2O <=> uridine + phosphate  (intracellular)
   Genes: MetaCyc_GHIS_1185_MONOMER or MetaCyc_GHIS_1701_MONOMER

417. MNXR61617_i, EC 2.7.8.6
   UMP(2-) + α-D-galactosyl-diphosphoundecaprenol <=> ditrans,octacis-undecaprenyl phosphate + UDP-alpha-D-galactose  (intracellular)
   Genes: MetaCyc_GHIS_502_MONOMER or MetaCyc_GHIS_509_MONOMER

418. MNXR64195_i, EC 2.7.8.-
   a prenyl-P-P-GlcNAc-ManNAc-P-Gro-(P-Gro)m-(Glc)n + peptidoglycan <=> a peptidoglycan-P-GlcNAc-ManNAc-P-Gro-(P-Gro)m(Glc)n + ditrans,octacis-undecaprenyl phosphate  (intracellular)

419. UDP-N-acetyl-D-mannosamine:N-acetyl-beta-D-glucosaminyldiphosphoundecaprenol beta-1,4-N-acetylmannosaminyltransferase (MNXR56891_i), EC 2.4.1.187
   H(+) + UDP + N-acetyl-beta-D-mannosaminyl-(1->4)-N-acetyl-D-glucosaminyl undecaprenyl diphosphate <=> N-acetyl-D-glucosaminyldiphospho-ditrans,octacis-undecaprenol + UDP-N-acetyl-alpha-D-mannosamine  (intracellular)
   Genes: MetaCyc_GHIS_1738_MONOMER

420. MNXR21182_i
   4 H2O + 2 a peptidoglycan dimer (mycobacteria) <=> H(+) + a peptidoglycan with D,D cross-links (mycobacteria) + 4 D-alanine zwitterion + ω, mono-trans,octa-cis-decaprenyl diphosphate  (intracellular)
   Genes: MetaCyc_GHIS_1414_MONOMER

421. MNXR62358_i, EC 3.4.16.4
   H(+) + a peptidoglycan with D,D cross-link (E. faecium) + 4 D-alanine zwitterion + Undecaprenyl diphosphate <=> 2 a peptidoglycan dimer (E. faeciums) + 3 H2O  (intracellular)
   Genes: MetaCyc_GHIS_653_MONOMER or MetaCyc_GHIS_789_MONOMER or MetaCyc_GHIS_1156_MONOMER or MetaCyc_GHIS_1287_MONOMER

422. MNXR62357_i, EC 2.4.1.129
   H(+) + a peptidoglycan dimer (E. faeciums) + Undecaprenyl diphosphate <=> 2 N-acetylmuramoyl-L-alanyl-D-isoglutaminyl-N-(β-D-asparaginyl)-L-lysyl-D-alanyl-D-alanine-diphosphoundecaprenyl-N-acetylglucosamine  (intracellular)
   Genes: MetaCyc_GHIS_262_MONOMER or MetaCyc_GHIS_751_MONOMER or MetaCyc_GHIS_957_MONOMER

423. MNXR62348_i, EC 3.4.16.4
   a peptidoglycan dimer (meso-diaminopimelate containing) + 2 H2O <=> a peptidoglycan with D,D cross-links (meso-diaminopimelate containing) + 2 D-alanine zwitterion + Undecaprenyl diphosphate  (intracellular)
   Genes: MetaCyc_GHIS_653_MONOMER or MetaCyc_GHIS_789_MONOMER or MetaCyc_GHIS_1156_MONOMER or MetaCyc_GHIS_1287_MONOMER

424. MNXR62278_i, EC 3.4.16.4
   H(+) + a peptidoglycan with D,D cross-link (S. aureus) + 4 D-alanine zwitterion + Undecaprenyl diphosphate <=> 2 a peptidoglycan dimer (S. aureus) + 3 H2O  (intracellular)
   Genes: MetaCyc_GHIS_653_MONOMER or MetaCyc_GHIS_789_MONOMER or MetaCyc_GHIS_1156_MONOMER or MetaCyc_GHIS_1287_MONOMER

425. MNXR62347_i, EC 2.4.1.129
   H(+) + a peptidoglycan dimer (S. aureus) + Undecaprenyl diphosphate <=> 2 undecaprenyldiphospho-N-acetyl-(N-acetylglucosaminyl)muramoyl-L-alanyl-D-isoglutaminyl-(glycyl)5-L-lysyl-D-alanyl-D-alanine  (intracellular)
   Genes: MetaCyc_GHIS_262_MONOMER or MetaCyc_GHIS_751_MONOMER or MetaCyc_GHIS_957_MONOMER

426. MNXR19851_i, EC 3.4.16.4
   D-alanine zwitterion + a N-acetylglucosamine--N-acetylmuramyl-(tetrapeptide) pyrophosphoryl-undecaprenol <=> a lipid II + H2O  (intracellular)
   Genes: MetaCyc_GHIS_653_MONOMER or MetaCyc_GHIS_789_MONOMER or MetaCyc_GHIS_1156_MONOMER or MetaCyc_GHIS_1287_MONOMER

427. MNXR62356_i, EC 3.4.16.-
   H(+) + a peptidoglycan tetramer with L,D cross-links (L-lys-D-Asn-L-Lys) + 4 D-alanine zwitterion + Undecaprenyl diphosphate <=> 2 a peptidoglycan dimer (tetrapeptide) + 3 H2O  (intracellular)

428. MNXR35070_i, EC 3.4.17.14
   D-alanine zwitterion + UDP-N-acetylmuramoyl-L-alanyl-γ-D-glutamyl-L-lysyl-D-alanine <=> UDP-N-acetylmuramoyl-L-alanyl-gamma-D-glutamyl-L-lysyl-D-alanyl-D-alanine(3-) + H2O  (intracellular)

429. MNXR26369_i, EC 6.3.2.10
   H(+) + UDP-N-acetylmuramoyl-L-alanyl-gamma-D-glutamyl-L-lysyl-D-alanyl-D-alanine(3-) + ADP + phosphate <=> ATP + D-alanyl-D-alanine + UDP-N-acetylmuramoyl-L-alanyl-D-gamma-glutamyl-L-lysine(3-)  (intracellular)
   Genes: MetaCyc_GHIS_959_MONOMER

430. MNXR61525_i, EC 2.4.1.129
   undecaprenyldiphosphonato-N-acetyl-(N-acetylglucosaminyl)muramoyl-L-alanyl-gamma-D-glutamyl-L-lysyl-D-alanyl-D-alanine + peptidoglycan <=> peptidoglycan + Undecaprenyl diphosphate  (intracellular)
   Genes: MetaCyc_GHIS_262_MONOMER or MetaCyc_GHIS_751_MONOMER or MetaCyc_GHIS_957_MONOMER

431. MNXR63920_i, EC 2.4.1.129
   H(+) + a peptidoglycan dimer (meso-diaminopimelate containing) + Undecaprenyl diphosphate <=> 2 N-acetylmuramoyl-L-alanyl-D-glutamyl-meso-2,6-diaminopimelyl-D-alanyl-D-alanine-diphosphoundecaprenyl-N-acetylglucosamine  (intracellular)
   Genes: MetaCyc_GHIS_262_MONOMER or MetaCyc_GHIS_751_MONOMER or MetaCyc_GHIS_957_MONOMER

432. MNXR62032_i, EC 5.1.99.1
   (S)-methylmalonyl-CoA <=> (R)-methylmalonyl-CoA  (intracellular)
   Genes: MetaCyc_GHIS_1214_MONOMER or MetaCyc_GHIS_1879_MONOMER

433. MNXR22400_i
   cyclic- 3,4-O-oxalyl-L-threonate <=> cyclic-2,3-O-oxalyl-L-threonate  (intracellular)

434. MNXR22398_i
   2,3-diketogulonate <=> 2-carboxy-L-xylonolactone  (intracellular)

435. MNXR22399_i
   H2O + 2-carboxy-L-xylonolactone <=> H(+) + 2-carboxy-L-threo-pentonate  (intracellular)

436. MNXR57101_i, EC 2.7.6.2
   H(+) + AMP + Thiamine diphosphate <=> ATP + thiamine(1+)  (intracellular)
   Genes: MetaCyc_GHIS_837_MONOMER or MetaCyc_GHIS_1295_MONOMER

437. MNXR5047_i, EC 3.1.3.2
   H2O + thiamine(1+) monophosphate(2-) <=> thiamine(1+) + phosphate  (intracellular)
   Genes: MetaCyc_GHIS_2114_MONOMER

438. MNXR48354_i, EC 5.4.99.12
   a tRNA pseudouridine38-40 <=> a tRNA uridine38-40  (intracellular)
   Genes: MetaCyc_GHIS_487_MONOMER or MetaCyc_GHIS_914_MONOMER or MetaCyc_GHIS_1251_MONOMER

439. MNXR24190_i, EC 6.5.1.-
   a 3' half-tRNA molecule with a hydroxyl on its 5' end <=> a ligated tRNA  (intracellular)
   Genes: MetaCyc_GHIS_1233_MONOMER

440. MNXR24194_i, EC 5.99.1.-
   a DNA segment <=> a DNA segment in reverse orientation  (intracellular)
   Genes: MetaCyc_GHIS_1232_MONOMER

441. MNXR9199_i, EC 5.4.99.22
   a pseudouridine2605 in 23S rRNA <=> a 23S rRNA uridine2605  (intracellular)
   Genes: MetaCyc_GHIS_1027_MONOMER or MetaCyc_GHIS_1160_MONOMER

442. MNXR49336_i, EC 5.2.1.8
   peptidylproline (ω = 180) <=> peptidylproline (ω = 0)  (intracellular)
   Genes: MetaCyc_GHIS_1088_MONOMER

443. MNXR9193_i, EC 5.4.99.28
   a tRNA pseudouridine32 <=> a tRNA uridine32  (intracellular)
   Genes: MetaCyc_GHIS_1027_MONOMER

444. MNXR9197_i, EC 5.4.99.20
   a 23S rRNA pseudouridine2457 <=> a 23S rRNA uridine2457  (intracellular)
   Genes: MetaCyc_GHIS_1027_MONOMER

445. MNXR61873_i, EC 3.1.1.29
   H2O + N-substituted aminoacyl-tRNA <=> an N-substituted amino acid + polynucleotide  (intracellular)
   Genes: MetaCyc_GHIS_51_MONOMER

446. MNXR21745_i, EC 5.4.99.24
   a 23S rRNA pseudouridine955/2504/2580 <=> a 23S rRNA uridine955/2504/2580  (intracellular)
   Genes: MetaCyc_GHIS_1027_MONOMER

447. MNXR20180_i, EC 1.3.8.1
   crotonoyl-CoA(4-) + a reduced electron-transfer flavoprotein <=> an oxidized electron-transfer flavoprotein + butanoyl-CoA  (intracellular)

448. MNXR62606_i, EC 3.1.1.29
   H2O + Asn-tRNA(Asn) <=> 2 H(+) + L-asparagine zwitterion + tRNA(Asn)  (intracellular)
   Genes: MetaCyc_GHIS_51_MONOMER

449. MNXR9198_i, EC 5.4.99.21
   a 23S rRNA pseudouridine2604 <=> a uridine2604 in 23S rRNA  (intracellular)
   Genes: MetaCyc_GHIS_1027_MONOMER

450. MNXR21744_i, EC 5.4.99.23
   a 23S rRNA pseudouridine1911/1915/1917 <=> a 23S rRNA uridine1911/1915/1917  (intracellular)
   Genes: MetaCyc_GHIS_1027_MONOMER

451. MNXR63873_i, EC 2.7.7.-
   single-stranded DNA <=> a short RNA Segment  (intracellular)
   Genes: MetaCyc_GHIS_940_MONOMER

452. MNXR63669_i, EC 2.4.1.25
   limit dextrin <=> a limit dextrin with short branches  (intracellular)

453. MNXR19762_i, EC 3.2.1.33
   beta-D-glucose + a debranched limit dextrin <=> a limit dextrin with short branches + H2O  (intracellular)
   Genes: MetaCyc_GHIS_1767_MONOMER

454. MNXR61838_i, EC 5.99.1.3
   ATP + double-stranded DNA <=> a negatively supercoiled DNA + ADP + phosphate  (intracellular)
   Genes: MetaCyc_GHIS_7_MONOMER or MetaCyc_GHIS_8_MONOMER

455. MNXR20040_i, EC 5.99.1.2
   a negatively supercoiled DNA <=> a relaxed DNA  (intracellular)
   Genes: MetaCyc_GHIS_1097_MONOMER

456. MNXR10991_i, EC 3.5.2.2
   H(+) + N-carbamoylglycine <=> hydantoin + H2O  (intracellular)
   Genes: MetaCyc_GHIS_861_MONOMER

457. MNXR63856_i
   sn-glycerol 1-phosphate(2-) + a diacylglycerol prolipoprotein <=> a prolipoprotein + sn-glycerol 3-phosphate(2-)  (intracellular)
   Genes: MetaCyc_GHIS_242_MONOMER or MetaCyc_GHIS_724_MONOMER

458. MNXR2850_i, EC 5.3.1.12
   D-galacturonate <=> D-tagaturonate  (intracellular)

459. RXN-14026
   CMP + H2O <=> cytidine + phosphate  (intracellular)
   Genes: MetaCyc_GHIS_1185_MONOMER or MetaCyc_GHIS_1701_MONOMER

460. MNXR9196_i, EC 5.4.99.19
   a 16S rRNA pseudouridine516 <=> a 16S rRNA uridine516  (intracellular)
   Genes: MetaCyc_GHIS_645_MONOMER

461. MNXR37313_i
   beta-D-glucose 1-phosphate(2-) <=> alpha-D-glucose 1-phosphate(2-)  (intracellular)

462. MNXR37839_i, EC 2.4.1.1
   alpha-D-glucose 1-phosphate(2-) <=> a debranched limit dextrin + phosphate  (intracellular)

463. MNXR63884_i, EC 3.2.1.33
   H2O + limit dextrin <=> alpha-maltotetraose + a debranched limit dextrin  (intracellular)
   Genes: MetaCyc_GHIS_1767_MONOMER

464. MNXR39737_i, EC 2.4.1.1
   alpha-maltotriose + alpha-D-glucose 1-phosphate(2-) <=> alpha-maltotetraose + phosphate  (intracellular)

465. MNXR39730_i, EC 2.4.1.25
   beta-D-glucose + alpha-maltotetraose <=> alpha-maltotriose + beta-maltose  (intracellular)

466. MNXR39720_i, EC 3.2.1.20
   H2O + alpha-maltotriose <=> beta-maltose + alpha-D-glucose  (intracellular)

467. MNXR14470_i, EC 3.2.1.-, 3.2.1.20, 3.2.1.3
   H2O + nigerose <=> 2 alpha-D-glucose  (intracellular)
   Genes: MetaCyc_GHIS_1734_MONOMER or MetaCyc_GHIS_1812_MONOMER

468. MNXR61973_i, EC 2.4.1.1
   limit dextrin + alpha-D-glucose 1-phosphate(2-) <=> glycogen + phosphate  (intracellular)

469. MNXR8754_i, EC 5.1.3.3, 5.1.3.-
   beta-D-galactose <=> alpha-D-galactose  (intracellular)

470. MNXR20373_i, EC 2.7.1.6
   H(+) + alpha-D-galactose 1-phosphate(2-) + ADP <=> ATP + alpha-D-galactose  (intracellular)

471. MNXR24228_i, EC 3.5.1.28
   GlcNAc-1,6-anhMurNAc-L-Ala-γ-D-Glu-DAP-D-Ala + H2O <=> N-acetyl-β-D-glucosamine(anhydrous)-N-acetylmuramate + L-alanyl-gamma-D-glutamyl-meso-diaminopimelate-D-alanine  (intracellular)
   Genes: MetaCyc_GHIS_483_MONOMER

472. MNXR64194_i, EC 2.4.1.52
   a prenyl-P-P-GlcNAc-ManNAc-P-Gro-(P-Gro)m-(Glc)n + UDP <=> a prenyl-P-P-GlcNAc-ManNAc-P-Gro-(P-Gro)n + UDP-D-glucose(2-)  (intracellular)

473. MNXR24798_i, EC 2.7.8.12
   a prenyl-P-P-GlcNAc-ManNAc-P-Gro-(P-Gro)n + CDP-glycerol(2-) <=> a prenyl-P-P-GlcNAc-ManNAc-P-Gro-(P-Gro)n + CMP  (intracellular)

474. MNXR64193_i, EC 2.7.8.-
   H(+) + 6-O-(1-glycerylphosphonato)-N-acetyl-beta-D-mannosaminyl-(1->4)-N-acetyl-beta-D-glucosaminyl undecaprenyl diphosphate + CMP <=> N-acetyl-beta-D-mannosaminyl-(1->4)-N-acetyl-D-glucosaminyl undecaprenyl diphosphate + CDP-glycerol(2-)  (intracellular)

475. MNXR2316_i, EC 6.3.3.2
   (6R)-5,10-methenyltetrahydrofolate + ADP + phosphate <=> (6S)-5-formyltetrahydrofolate(2-) + ATP  (intracellular)
   Genes: MetaCyc_GHIS_360_MONOMER

476. MNXR63976_i, EC 3.2.1.86
   H2O + methyl β-D-glucoside 6-phosphate <=> methanol + beta-D-glucose 6-phosphate(2-)  (intracellular)
   Genes: MetaCyc_GHIS_353_MONOMER

477. MNXR61839_i, EC 3.2.1.86
   H2O + 6-phosphonato-beta-D-glucosyl-(1->4)-D-glucose(2-) <=> beta-D-glucose + beta-D-glucose 6-phosphate(2-)  (intracellular)
   Genes: MetaCyc_GHIS_353_MONOMER

478. MNXR61750_i, EC 3.4.13.19
   dipeptide <=> 2 an L-amino acid  (intracellular)
   Genes: MetaCyc_GHIS_1545_MONOMER

479. MNXR37938_i, EC 3.4.19.-
   aspartate(1-) + an L-amino acid <=> β-aspartyl dipeptide + H2O  (intracellular)
   Genes: MetaCyc_GHIS_2044_MONOMER

480. MNXR19648_i, EC 3.1.21.2
   an AP(apurinic or apyrimidinic) site created by glycosylic bond cleavage <=> AP site removed from DNA  (intracellular)
   Genes: MetaCyc_GHIS_1544_MONOMER

481. MNXR23438_i
   H2O + 7H-purine <=> 2 H(+) + 8-hydroxypurine  (intracellular)

482. MNXR23439_i
   H2O + 8-hydroxypurine <=> 6,8-dihydroxypurine  (intracellular)

483. MNXR23436_i
   H2O + hypoxanthine <=> 6,8-dihydroxypurine  (intracellular)

484. MNXR63612_i
   H2O + 6,8-dihydroxypurine <=> 4 H(+) + urate  (intracellular)

485. MNXR32942_i, EC 5.3.1.5
   aldehydo-D-xylose <=> D-xylulose  (intracellular)

486. MNXR20265_i, EC 5.3.1.15
   D-xylulose <=> alpha-D-lyxose  (intracellular)
   Genes: MetaCyc_GHIS_1924_MONOMER

487. MNXR5372_i, EC 2.7.1.17
   H(+) + D-xylulose 5-phosphate(2-) + ADP <=> ATP + D-xylulose  (intracellular)
   Genes: MetaCyc_GHIS_1921_MONOMER

488. MNXR19655_i, EC 3.1.22.4
   DNA combined with exogenous DNA to form a recombinational junction <=> resolution of recombinational junction formation of two intact strands  (intracellular)
   Genes: MetaCyc_GHIS_1369_MONOMER or MetaCyc_GHIS_1400_MONOMER

489. MNXR55552_i, EC 2.7.6.5
   H(+) + guanosine 3',5'-bis(diphosphate) + AMP <=> ATP + GDP(2-)  (intracellular)
   Genes: MetaCyc_GHIS_1382_MONOMER

490. MNXR63988_i, EC 1.17.4.-
   H2O + dGDP + an oxidized NrdH glutaredoxin-like protein <=> GDP(2-) + a reduced NrdH glutaredoxin-like protein  (intracellular)

491. MNXR63986_i, EC 1.17.4.-
   UDP + a reduced NrdH glutaredoxin-like protein <=> H2O + dUDP + an oxidized NrdH glutaredoxin-like protein  (intracellular)

492. MNXR62119_i, EC 1.17.4.-
   CDP + an oxidized NrdH glutaredoxin-like protein <=> H2O + dCDP + a reduced NrdH glutaredoxin-like protein  (intracellular)

493. MNXR63987_i, EC 1.17.4.-
   H2O + dADP + an oxidized NrdH glutaredoxin-like protein <=> ADP + a reduced NrdH glutaredoxin-like protein  (intracellular)

494. D-5-monosubstituted-hydantoin racemase (MNXR24014_i), EC 5.1.99.5
   a D-5-monosubstituted hydantoin <=> an L-5-monosubstituted hydantoin  (intracellular)
   Genes: MetaCyc_GHIS_2254_MONOMER

495. MNXR63743_i
   L-5-benzyl-hydantoin <=> D-5-benzyl-hydantoin  (intracellular)
   Genes: MetaCyc_GHIS_2254_MONOMER

496. MNXR19875_i, EC 3.4.21.116
   a SpoIVB peptidase Precursor <=> a SpoIVB peptidase  (intracellular)
   Genes: MetaCyc_GHIS_1318_MONOMER

497. MNXR20567_i, EC 2.7.1.59
   H(+) + N-acetyl-D-glucosamine 6-phosphate + ADP <=> N-acetyl-beta-D-glucosamine + ATP  (intracellular)
   Genes: MetaCyc_GHIS_350_MONOMER

498. MNXR19906_i, EC 3.4.21.88
   cleaved repressor LexA <=> repressor LexA  (intracellular)
   Genes: MetaCyc_GHIS_1198_MONOMER

499. MNXR49662_i, EC 3.2.1.4
   cellodextrin <=> cellulose + H2O  (intracellular)
   Genes: MetaCyc_GHIS_1734_MONOMER or MetaCyc_GHIS_1812_MONOMER or MetaCyc_GHIS_1182_MONOMER

500. MNXR63871_i
   ADP + single-stranded DNA + phosphate <=> a supercoiled duplex DNA + ATP  (intracellular)
   Genes: MetaCyc_GHIS_1050_MONOMER or MetaCyc_GHIS_1793_MONOMER or MetaCyc_GHIS_1996_MONOMER

501. MNXR20037_i, EC 5.3.3.14
   a cis-Δ3-decenoyl-[acp] <=> a trans-Δ2-decenoyl-[acp]  (intracellular)

502. MNXR62102_i, EC 2.5.1.17
   ATP + cob(I)yrinate a,c-diamide <=> adenosylcob(III)yrinate a,c-diamide + triphosphate(4-)  (intracellular)
   Genes: MetaCyc_GHIS_567_MONOMER or MetaCyc_GHIS_1095_MONOMER

503. MNXR20822_i, EC 2.3.1.-
   a (R)-3-hydroxycerotoyl-[acp] <=> a trans-hexacos-2-enoyl-[acp] + H2O  (intracellular)

504. MNXR61702_i, EC 3.2.1.24
   A + alpha-D-mannose <=> H2O + alpha-D-mannoside  (intracellular)
   Genes: MetaCyc_GHIS_547_MONOMER

505. MNXR24087_i, EC 3.1.3.-
   H2O + a protein L-serine phosphate <=> a [protein]-L-serine + phosphate  (intracellular)
   Genes: MetaCyc_GHIS_1573_MONOMER

506. MNXR19561_i, EC 2.7.10.1, 2.7.10.2
   H(+) + ADP + a protein-L-tyrosine phosphate <=> ATP + a [protein]-L-tyrosine  (intracellular)
   Genes: MetaCyc_GHIS_508_MONOMER

507. MNXR20666_i, EC 3.1.3.48
   H2O + a protein-L-tyrosine phosphate <=> a [protein]-L-tyrosine + phosphate  (intracellular)
   Genes: MetaCyc_GHIS_2114_MONOMER or MetaCyc_GHIS_503_MONOMER

508. MNXR24138_i, EC 4.2.99.18
   a DNA containing a apyrimidinic site <=> a damaged DNA pyrimidine  (intracellular)
   Genes: MetaCyc_GHIS_1543_MONOMER

509. MNXR20028_i, EC 4.2.99.18
   a 3'-terminal unsaturated sugar + a 5'-phosphopolynucleotide <=> a DNA containing abasic site  (intracellular)
   Genes: MetaCyc_GHIS_1543_MONOMER

510. MNXR20792_i
   (S)-4,5-dihydroxypentane-2,3-dione <=> (2S,4S)-2-methyl-2,4-dihydroxydihydrofuran-3-one  (intracellular)

511. MNXR20794_i
   H2O + (2S,4S)-2-methyl-2,4-dihydroxydihydrofuran-3-one <=> (2S,4S)-2-methyl-2,3,3,4-tetrahydroxytetrahydrofuran  (intracellular)

512. MNXR63859_i, EC 3.1.11.5
   double-stranded DNA <=> a 5'-phosphooligonucleotide  (intracellular)
   Genes: MetaCyc_GHIS_381_MONOMER

513. MNXR63002_i
   2-Hydroxy-2,4-pentadienoate <=> (3Z)-2-oxopent-3-enoate  (intracellular)

514. MNXR11325_i, EC 2.7.8.26
   H(+) + GMP(3-) + adenosylcobalamin 5'-phosphate <=> adenosylcobinamide-GDP + alpha-ribazole 5'-phosphate(2-)  (intracellular)
   Genes: MetaCyc_GHIS_1451_MONOMER

515. MNXR62124_i
   (S)-4,5-dihydroxypentane-2,3-dione <=> (2R,4S)-2-methyl-2,4-dihydroxydihydrofuran-3-one  (intracellular)

516. MNXR62125_i
   H2O + (2R,4S)-2-methyl-2,4-dihydroxydihydrofuran-3-one <=> (2R,4S)-2-methyltetrahydrofuran-2,3,3,4-tetrol  (intracellular)

517. MNXR9339_i, EC 3.1.3.73
   H2O + adenosylcobalamin 5'-phosphate <=> adenosylcobalamin + phosphate  (intracellular)
   Genes: MetaCyc_GHIS_1450_MONOMER

518. MNXR24544_i, EC 2.3.1.-
   a (R)-3-hydroxylignoceroyl-[acp] <=> a trans-tetracos-2-enoyl-[acp] + H2O  (intracellular)

519. MNXR24494_i, EC 2.3.1.-
   a (R)-3-hydroxyarachidoyl-[acp] <=> a trans-eicos-2-enoyl-[acp] + H2O  (intracellular)

520. beta-Lactamhydrolase (MNXR37040_i), EC 3.5.2.6
   beta-lactam + H2O <=> a substituted β-amino acid  (intracellular)
   Genes: MetaCyc_GHIS_852_MONOMER or MetaCyc_GHIS_1380_MONOMER

521. BIOMASS_REACTION
   glycine + L-tyrosine zwitterion + L-aspartate(1-) + L-lysinium(1+) + L-threonine zwitterion + L-isoleucine zwitterion + L-leucine zwitterion + L-valine zwitterion + L-argininium(1+) + L-asparagine zwitterion + glutamate(1-) + L-glutamine zwitterion + L-proline + L-histidine zwitterion + L-alanine zwitterion + L-serine + L-cysteine zwitterion + L-methionine zwitterion + L-phenylalanine + L-tryptophan zwitterion + AMP + GMP(3-) + CMP + UMP(2-) + dAMP + dGMP(2-) + dCMP(2-) + dTMP + glycogen + ATP => ADP + phosphate + biomass  (biomass)

522. MNXR20759_i, EC 5.3.2.5
   H(+) + 5-(methylsulfanyl)-2,3-dioxopentyl phosphate(2-) <=> 5-(methylsulfanyl)-2,3-dioxopentyl phosphate(2-)  (intracellular)
   Genes: MetaCyc_GHIS_255_MONOMER

523. ATP:protein phosphotransferase (MNXR59119_i), EC 2.7.1.13, 2.7.11.1, 2.7.11.10, 2.7.11.11, 2.7.11.12, 2.7.11.13, 2.7.11.17, 2.7.11.21, 2.7.11.22, 2.7.11.24, 2.7.11.25, 2.7.11.30, 2.7.11.8, 2.7.11.9, 2.7.12.1, 2.7.12.2
   ATP + protein polypeptide chain <=> a phosphoprotein + ADP  (intracellular)
   Genes: MetaCyc_GHIS_699_MONOMER or MetaCyc_GHIS_1285_MONOMER

524. Phosphoprotein phosphohydrolase (MNXR59120_i), EC 3.1.3.16
   H2O + a phosphoprotein <=> protein polypeptide chain + phosphate  (intracellular)
   Genes: MetaCyc_GHIS_1043_MONOMER or MetaCyc_GHIS_2146_MONOMER